iML1515_updated (SchubertP/DeleteriousGenes): genome-scale metabolic model of Escherichia coli str. K-12 substr. MG1655
File iML1515_updated.xml in the GitHub repository SchubertP/DeleteriousGenes.

The model has 2713 reactions, 1878 metabolites and 1517 genes. Metabolites by compartment: cytosol 1071, periplasm 465, extracellular space 342.

Subsystems (reactions, genes):
- Transport, Inner Membrane: 366, 301
- Exchange and demand reactions: 338, 0
- Transport, Outer Membrane Porin: 275, 8
- Glycerophospholipid Metabolism: 246, 24
- Alternate Carbon Metabolism: 232, 231
- Cofactor and Prosthetic Group Biosynthesis: 220, 181
- Nucleotide Salvage Pathway: 151, 100
- Cell Envelope Biosynthesis: 135, 58
- Inorganic Ion Transport and Metabolism: 118, 86
- Lipopolysaccharide Biosynthesis / Recycling: 72, 59
- Transport, Outer Membrane: 58, 27
- Oxidative Phosphorylation: 52, 103
- Membrane Lipid Metabolism: 43, 17
- Arginine and Proline Metabolism: 39, 41
- Murein Recycling: 38, 40
- Purine and Pyrimidine Biosynthesis: 29, 25
- Unassigned: 27, 36
- Tyrosine, Tryptophan, and Phenylalanine Metabolism: 24, 24
- Glycolysis/Gluconeogenesis: 23, 36
- Threonine and Lysine Metabolism: 20, 26
- Glycine and Serine Metabolism: 19, 21
- Methionine Metabolism: 19, 20
- Nitrogen Metabolism: 17, 19
- Valine, Leucine, and Isoleucine Metabolism: 16, 16
- Murein Biosynthesis: 15, 19
- Citric Acid Cycle: 14, 22
- Cysteine Metabolism: 14, 27
- Pentose Phosphate Pathway: 12, 14
- Pyruvate Metabolism: 10, 37
- Histidine Metabolism: 10, 9
- Alanine and Aspartate Metabolism: 9, 13
- Methylglyoxal Metabolism: 9, 10
- Anaplerotic Reactions: 8, 10
- Folate Metabolism: 8, 10
- Metabolite Repair: 8, 2
- Reactions with no subsystem: 7, 6
- Glutamate Metabolism: 6, 9
- Glyoxylate Metabolism: 5, 4
- tRNA Charging: 1, 1

Biomass reaction E. coli biomass objective function (iML1515) - core - with 75.37 GAM estimate: 0.000223 10-Formyltetrahydrofolate [cytosol] + 2.6e-05 [2Fe-2S] iron-sulfur cluster [cytosol] + 0.000223 2-Octaprenyl-6-hydroxyphenol [cytosol] + 0.00026 [4Fe-4S] iron-sulfur cluster [cytosol] + 0.513689 L-Alanine [cytosol] + 0.000223 S-Adenosyl-L-methionine [cytosol] + 0.295792 L-Arginine [cytosol] + 0.241055 L-Asparagine [cytosol] + 0.241055 L-Aspartate [cytosol] + 75.5522 ATP [cytosol] + 0.0002 Biotin [cytosol] + 0.005205 Calcium [cytosol] + 0.005205 Chloride [cytosol] + 0.000576 Coenzyme A [cytosol] + 2.5e-05 Co2+ [cytosol] + 0.133508 CTP [cytosol] + 0.000709 Copper [cytosol] + 0.09158 L-Cysteine [cytosol] + 0.026166 DATP [cytosol] + 0.027017 DCTP [cytosol] + 0.027017 DGTP [cytosol] + 0.026166 DTTP [cytosol] + 0.000223 Flavin adenine dinucleotide oxidized [cytosol] + 0.006715 Fe2+ [cytosol] + 0.007808 Iron (Fe3+) [cytosol] + 0.26316 L-Glutamine [cytosol] + 0.26316 L-Glutamate [cytosol] + 0.612638 Glycine [cytosol] + 0.215096 GTP [cytosol] + 70.0288 H2O [cytosol] + 0.094738 L-Histidine [cytosol] + 0.290529 L-Isoleucine [cytosol] + 0.195193 Potassium [cytosol] + 0.019456 KDO(2)-lipid IV(A) [extracellular space] + 0.450531 L-Leucine [cytosol] + 0.343161 L-Lysine [cytosol] + 0.153686 L-Methionine [cytosol] + 0.008675 Magnesium [cytosol] + 0.000223 5,10-Methylenetetrahydrofolate [cytosol] + 0.000691 Manganese [cytosol] + 0.0002 Molybdate [cytosol] + 0.013894 Two disacharide linked murein units, pentapeptide crosslinked tetrapeptide (A2pm->D-ala) (middle of chain) [periplasm] + 0.001831 Nicotinamide adenine dinucleotide [cytosol] + 0.000447 Nicotinamide adenine dinucleotide phosphate [cytosol] + 0.013013 Ammonium [cytosol] + 0.000323 Nickel [cytosol] + 0.063814 Phosphatidylethanolamine (dihexadecanoyl, n-C16:0) [periplasm] + 0.075214 Phosphatidylethanolamine (dihexadec-9enoyl, n-C16:1) [periplasm] + 0.185265 L-Phenylalanine [cytosol] + 0.000223 Protoheme [cytosol] + 0.221055 L-Proline [cytosol] + 0.000223 Pyridoxal 5'-phosphate [cytosol] + 0.000223 Riboflavin [cytosol] + 0.215792 L-Serine [cytosol] + 0.004338 Sulfate [cytosol] + 9.8e-05 Succinyl-CoA [cytosol] + 0.000223 5,6,7,8-Tetrahydrofolate [cytosol] + 0.000223 Thiamine diphosphate [cytosol] + 0.253687 L-Threonine [cytosol] + 0.056843 L-Tryptophan [cytosol] + 0.137896 L-Tyrosine [cytosol] + 5.5e-05 Undecaprenyl diphosphate [cytosol] + 0.144104 UTP [cytosol] + 0.423162 L-Valine [cytosol] + 0.000341 Zinc [cytosol] + 0.017704 Phosphatidylglycerol (dihexadecanoyl, n-C16:0) [periplasm] => 75.3772 ADP [cytosol] + 75.3772 H+ [cytosol] + 75.3732 Phosphate [cytosol] + 0.773903 Diphosphate [cytosol]

Biomass reaction E. coli biomass objective function (iML1515) - WT - with 75.37 GAM estimate: 0.000223 10-Formyltetrahydrofolate [cytosol] + 0.000223 2-Demethylmenaquinol 8 [cytosol] + 2.5e-05 [2Fe-2S] iron-sulfur cluster [cytosol] + 0.000248 [4Fe-4S] iron-sulfur cluster [cytosol] + 0.000223 5-Methyltetrahydrofolate [cytosol] + 0.000279 Acetyl-CoA [cytosol] + 0.000223 Adenosylcobalamin [cytosol] + 0.499149 L-Alanine [cytosol] + 0.000223 S-Adenosyl-L-methionine [cytosol] + 0.28742 L-Arginine [cytosol] + 0.234232 L-Asparagine [cytosol] + 0.234232 L-Aspartate [cytosol] + 75.5522 ATP [cytosol] + 2e-06 Biotin [cytosol] + 0.004952 Calcium [cytosol] + 0.000223 Chorismate [cytosol] + 0.004952 Chloride [cytosol] + 0.002944 Cardiolipin (tetrahexadecanoyl, n-C16:0) [periplasm] + 0.00229 Cardiolipin (tetrahexadec-9-enoyl, n-C16:1) [periplasm] + 0.00118 Cardiolipin (tetraoctadec-11-enoyl, n-C18:1) [periplasm] + 0.000168 Coenzyme A [cytosol] + 2.4e-05 Co2+ [cytosol] + 0.008151 Core oligosaccharide lipid A [extracellular space] + 0.129799 CTP [cytosol] + 0.000674 Copper [cytosol] + 0.088988 L-Cysteine [cytosol] + 0.024805 DATP [cytosol] + 0.025612 DCTP [cytosol] + 0.025612 DGTP [cytosol] + 0.024805 DTTP [cytosol] + 0.000223 Enterochelin [cytosol] + 0.000223 Flavin adenine dinucleotide oxidized [cytosol] + 0.006388 Fe2+ [cytosol] + 0.007428 Iron (Fe3+) [cytosol] + 0.255712 L-Glutamine [cytosol] + 0.255712 L-Glutamate [cytosol] + 0.595297 Glycine [cytosol] + 0.154187 Glycogen [cytosol] + 0.000223 Reduced glutathione [cytosol] + 0.209121 GTP [cytosol] + 70.0288 H2O [cytosol] + 0.000223 Heme O [cytosol] + 0.092056 L-Histidine [cytosol] + 0.282306 L-Isoleucine [cytosol] + 0.18569 Potassium [cytosol] + 0.437778 L-Leucine [cytosol] + 3e-06 Lipoate (protein bound) [cytosol] + 0.333448 L-Lysine [cytosol] + 3.1e-05 Malonyl CoA [cytosol] + 0.149336 L-Methionine [cytosol] + 0.008253 Magnesium [cytosol] + 0.000223 5,10-Methylenetetrahydrofolate [cytosol] + 0.000658 Manganese [cytosol] + 7e-06 Molybdate [cytosol] + 7e-06 Molybdopterin cytosine dinucleotide [cytosol] + 7e-06 Molybdopterin guanine dinucleotide [cytosol] + 0.000223 Menaquinol 8 [cytosol] + 0.001345 Two linked disacharide tripeptide murein units (uncrosslinked, middle of chain) [periplasm] + 0.000605 Two disacharide linked murein units, tripeptide crosslinked tetrapeptide (A2pm->D-ala) (middle of chain) [periplasm] + 0.005381 Two linked disacharide tetrapeptide murein units (uncrosslinked, middle of chain) [periplasm] + 0.005448 Two disacharide linked murein units, tetrapeptide corsslinked tetrapeptide (A2pm->D-ala) (middle of chain) [periplasm] + 0.000673 Three disacharide linked murein units (tetrapeptide crosslinked tetrapeptide (A2pm->D-ala) & tetrapeptide corsslinked tetrapeptide (A2pm->D-ala)) (middle of chain) [periplasm] + 0.001787 Nicotinamide adenine dinucleotide [cytosol] + 4.5e-05 Nicotinamide adenine dinucleotide - reduced [cytosol] + 0.000112 Nicotinamide adenine dinucleotide phosphate [cytosol] + 0.000335 Nicotinamide adenine dinucleotide phosphate - reduced [cytosol] + 0.012379 Ammonium [cytosol] + 0.000307 Nickel [cytosol] + 0.044164 Phosphatidylethanolamine (dihexadecanoyl, n-C16:0) [periplasm] + 0.03435 Phosphatidylethanolamine (dihexadec-9enoyl, n-C16:1) [periplasm] + 0.017704 Phosphatidylethanolamine (dioctadec-11-enoyl, n-C18:1) [periplasm] + 0.010599 Phosphatidylglycerol (dihexadecanoyl, n-C16:0) [periplasm] + 0.008244 Phosphatidylglycerol (dihexadec-9-enoyl, n-C16:1) [periplasm] + 0.004249 Phosphatidylglycerol (dioctadec-11-enoyl, n-C18:1) [periplasm] + 0.180021 L-Phenylalanine [cytosol] + 0.000223 Protoheme [cytosol] + 0.214798 L-Proline [cytosol] + 0.03327 Putrescine [cytosol] + 0.000223 Pyridoxal 5'-phosphate [cytosol] + 0.000223 Ubiquinol-8 [cytosol] + 0.000223 Riboflavin [cytosol] + 0.209684 L-Serine [cytosol] + 0.000223 Siroheme [cytosol] + 0.004126 Sulfate [cytosol] + 0.006744 Spermidine [cytosol] + 9.8e-05 Succinyl-CoA [cytosol] + 0.000223 5,6,7,8-Tetrahydrofolate [cytosol] + 0.000223 Thiamine diphosphate [cytosol] + 0.246506 L-Threonine [cytosol] + 0.055234 L-Tryptophan [cytosol] + 0.133993 L-Tyrosine [cytosol] + 5.5e-05 Undecaprenyl diphosphate [cytosol] + 0.140101 UTP [cytosol] + 0.411184 L-Valine [cytosol] + 0.000324 Zinc [cytosol] => 75.3772 ADP [cytosol] + 75.3772 H+ [cytosol] + 75.3732 Phosphate [cytosol] + 0.749831 Diphosphate [cytosol]